C_beijerinckii_791 (DriesClose/Validation-PaRMMoSaHN): limonene degradation IV (anaerobic)
Organism: an organism or community that the file does not name
23 reactions and 5 genes.

- H2O + NADP + 2,5-Dioxopentanoate <-> 2 H+ + 2-Oxoglutarate + NADPH in the cytosol. 2,5-dioxopentanoate:NADP+ 5-oxidoreductase (EC 1.2.1.26), encoded by HFBJIN_04055 or HFBJIN_10130 or HFBJIN_11770 or HFBJIN_13430 or HFBJIN_25270. KEGG R00264; MetaNetX MNXR106443.
- H2O + NAD + Acetaldehyde -> 2 H+ + NADH + Acetate in the cytosol. Acetaldehyde:NAD+ oxidoreductase (EC 1.2.1.5), encoded by HFBJIN_04055 or HFBJIN_10130 or HFBJIN_11770 or HFBJIN_13430 or HFBJIN_25270. KEGG R00710; MetaNetX MNXR95749.
- 2 H+ + NADH + beta-Alanine <-> H2O + NAD + 3-Aminopropanal in the cytosol. 3-aminopropanal:NAD+ oxidoreductase (EC 1.2.1.5), encoded by HFBJIN_04055 or HFBJIN_10130 or HFBJIN_11770 or HFBJIN_13430 or HFBJIN_25270. KEGG R00904; MetaNetX MNXR95748.
- H2O + NAD + D-Glyceraldehyde -> 2 H+ + NADH + Glycerate in the cytosol. D-Glyceraldehyde:NAD+ oxidoreductase (EC 1.2.1.3, 1.1.1.70), encoded by HFBJIN_04055 or HFBJIN_10130 or HFBJIN_11770 or HFBJIN_13430 or HFBJIN_25270. KEGG R01752; MetaNetX MNXR100310.
- H2O + NADP + 4-Aminobutanal -> 2 H+ + NADPH + GABA in the cytosol. 4-Aminobutyraldehyde:NAD+ oxidoreductase (EC 1.2.1.3, 1.1.1.70), encoded by HFBJIN_04055 or HFBJIN_10130 or HFBJIN_11770 or HFBJIN_13430 or HFBJIN_25270. KEGG R01986; MetaNetX MNXR94991.
- H2O + NAD + 4-Aminobutanal -> 2 H+ + NADH + GABA in the cytosol. 4-aminobutanal:NAD+ 1-oxidoreductase (EC 1.2.1.19, 1.5.1.35), encoded by HFBJIN_04055 or HFBJIN_10130 or HFBJIN_11770 or HFBJIN_13430 or HFBJIN_25270. KEGG R02549; MetaNetX MNXR95191.
- H2O + NAD + Indoleacetaldehyde <-> 2 H+ + NADH + Indoleacetate in the cytosol. Indole-3-acetaldehyde:NAD+ oxidoreductase (EC 1.2.1.3, 1.1.1.70), encoded by HFBJIN_04055 or HFBJIN_10130 or HFBJIN_11770 or HFBJIN_13430 or HFBJIN_25270. KEGG R02678; MetaNetX MNXR95744.
- H2O + NAD + 2-Propyn-1-al <-> 2 H+ + NADH + Propynoate in the cytosol. 2-Propyn-1-al:NAD+ oxidoreductase (EC 1.2.1.3, 1.1.1.70), encoded by HFBJIN_04055 or HFBJIN_10130 or HFBJIN_11770 or HFBJIN_13430 or HFBJIN_25270. KEGG R02940; MetaNetX MNXR107839.
- 2 H2O + NAD + Glucurone -> 3 H+ + NADH + D-Glucarate in the cytosol. D-Glucuronolactone:NAD+ oxidoreductase (EC 1.2.1.3, 1.1.1.70), encoded by HFBJIN_04055 or HFBJIN_10130 or HFBJIN_11770 or HFBJIN_13430 or HFBJIN_25270. KEGG R02957; MetaNetX MNXR95753.
- H2O + NAD + 4-Trimethylammoniobutanal <-> 2 H+ + NADH + gamma-butyrobetaine in the cytosol. 4-Trimethylammoniobutanal:NAD+ 1-oxidoreductase (EC 1.2.1.47), encoded by HFBJIN_04055 or HFBJIN_10130 or HFBJIN_11770 or HFBJIN_13430 or HFBJIN_25270. KEGG R03283; MetaNetX MNXR108074.
- H2O + NAD + Protocatechuatealdehyde <-> 2 H+ + NADH + Homoprotocatechuate in the cytosol. 3,4-Dihydroxyphenylacetaldehyde:NAD+ oxidoreductase (EC 1.2.1.29), encoded by HFBJIN_04055 or HFBJIN_10130 or HFBJIN_11770 or HFBJIN_13430 or HFBJIN_25270. KEGG R03300; MetaNetX MNXR94831.
- H2O + NAD + 3-Oxo-2-methylpropanoate <-> 2 H+ + NADH + Methylmalonate in the cytosol. (S)-Methylmalonate semialdehyde:NAD+ oxidoreductase (EC 1.2.1.3, 1.1.1.70), encoded by HFBJIN_04055 or HFBJIN_10130 or HFBJIN_11770 or HFBJIN_13430 or HFBJIN_25270.
- H2O + NAD + Imidazole acetaldehyde <-> 2 H+ + NADH + 4-Imidazoleacetate in the cytosol. Imidazole acetaldehyde:NAD+ oxidoreductase (EC 1.2.1.3, 1.1.1.70), encoded by HFBJIN_04055 or HFBJIN_10130 or HFBJIN_11770 or HFBJIN_13430 or HFBJIN_25270. KEGG R04065; MetaNetX MNXR95745.
- H2O + NAD + 3alpha,7alpha-Dihydroxy-5beta-cholestan-26-al <-> 2 H+ + NADH + 3alpha,7alpha-Dihydroxy-5beta-cholestanate in the cytosol. 3alpha,7alpha-Dihydroxy-5beta-cholestan-26-al:NAD+ oxidoreductase (EC 1.2.1.3, 1.1.1.70), encoded by HFBJIN_04055 or HFBJIN_10130 or HFBJIN_11770 or HFBJIN_13430 or HFBJIN_25270. KEGG R04506; MetaNetX MNXR108934.
- H2O + NAD + 3,4-Dihydroxymandelaldehyde <-> 2 H+ + NADH + Dihydroxymandelic acid in the cytosol. 3,4-Dihydroxymandelaldehyde:NAD+ oxidoreductase (EC 1.2.1.5), encoded by HFBJIN_04055 or HFBJIN_10130 or HFBJIN_11770 or HFBJIN_13430 or HFBJIN_25270. KEGG R04882; MetaNetX MNXR109188.
- H2O + NAD + 3-Methoxy-4-hydroxyphenylglycolaldehyde <-> 2 H+ + NADH + Vanillylmandelic acid in the cytosol. 3-Methoxy-4-hydroxyphenylglycolaldehyde:NAD+ oxidoreductase (EC 1.2.1.5), encoded by HFBJIN_04055 or HFBJIN_10130 or HFBJIN_11770 or HFBJIN_13430 or HFBJIN_25270. KEGG R04891; MetaNetX MNXR109196.
- H2O + NAD + 5-Hydroxyindoleacetaldehyde <-> 2 H+ + NADH + 5-Hydroxyindoleacetate in the cytosol. 5-Hydroxyindoleacetaldehyde:NAD+ oxidoreductase (EC 1.2.1.3, 1.1.1.70), encoded by HFBJIN_04055 or HFBJIN_10130 or HFBJIN_11770 or HFBJIN_13430 or HFBJIN_25270. KEGG R04903; MetaNetX MNXR109205.
- H2O + NAD + N4-Acetylaminobutanal <-> 2 H+ + NADH + 4-Acetamidobutanoate in the cytosol. N4-Acetylaminobutanal:NAD+ oxidoreductase (EC 1.2.1.3, 1.1.1.70), encoded by HFBJIN_04055 or HFBJIN_10130 or HFBJIN_11770 or HFBJIN_13430 or HFBJIN_25270. KEGG R05050; MetaNetX MNXR101805.
- H2O + NAD + 2-Chloroethanal <-> 2 H+ + NADH + Chloroacetic acid in the cytosol. Chloroacetaldehyde:NAD+ oxidoreductase (EC 1.2.1.3, 1.1.1.70), encoded by HFBJIN_04055 or HFBJIN_10130 or HFBJIN_11770 or HFBJIN_13430 or HFBJIN_25270. KEGG R05286; MetaNetX MNXR109457.
- H2O + NAD + Perillaldehyde <-> 2 H+ + NADH + Perillic acid in the cytosol. Aldehyde:NAD+ oxidoreductase (EC 1.2.1.3, 1.1.1.70), encoded by HFBJIN_04055 or HFBJIN_10130 or HFBJIN_11770 or HFBJIN_13430 or HFBJIN_25270. KEGG R06366; MetaNetX MNXR110183.
- H2O + NAD + octanal <-> 2 H+ + NADH + octanoate in the cytosol. 1-octanal dehydrogenase (NAD+) (EC 1.2.1.3, 1.1.1.70), encoded by HFBJIN_04055 or HFBJIN_10130 or HFBJIN_11770 or HFBJIN_13430 or HFBJIN_25270. MetaNetX MNXR95760.
- H2O + NAD + 1-Octanal <-> 2 H+ + NADH + octanoate in the cytosol. fatty aldehyde dehydrogenase (EC 1.2.1.3, 1.1.1.70), encoded by HFBJIN_04055 or HFBJIN_10130 or HFBJIN_11770 or HFBJIN_13430 or HFBJIN_25270.
- H2O + NAD + 3-Butyn-1-al <-> 2 H+ + NADH + 3-Butynoate in the cytosol. 3-Butyn-1-al:NAD+ oxidoreductase (EC 1.2.1.3, 1.1.1.70), encoded by HFBJIN_04055 or HFBJIN_10130 or HFBJIN_11770 or HFBJIN_13430 or HFBJIN_25270.

Genes: HFBJIN_04055, HFBJIN_10130, HFBJIN_11770, HFBJIN_13430, HFBJIN_25270